AGORA2 Escherichia coli EC1734, a genome-scale metabolic model of Escherichia coli EC1734: subsystems with one or two reactions

Polycyclic aromatic hydrocarbon degradation
1. Salicylate hydroxylase (EC 1.14.13.1)
   1-Hydroxy-2-naphthoate + 2 H+ + NADH + O2 → 1,2-Naphthalenediol + CO2 + H2O + NAD+  (cytosol)
   Genes: WP_000170147.1
2. salicylate,NADH:oxygen oxidoreductase (1-hydroxylating, decarboxylating), EC 1.14.13.1
   H+ + NADH + O2 + Salicylic acid, o-Hydroxybenzoic acid → Catechol + CO2 + H2O + NAD+  (cytosol)
   Genes: WP_000170147.1

Zeatin biosynthesis
1. 2-Isopentenyl-diphosphate:ATP delta2-isopentenyltransferase
   ATP + Dimethylallyl diphosphate + H+ ⇌ Isopentenyladenosine-5-triphosphate + Diphosphate  (cytosol)
   Genes: WP_000764731.1 or ECEC1734_RS06165
2. 2-Isopentenyl-diphosphate:ADP delta2-isopentenyltransferase
   ADP + Dimethylallyl diphosphate + H+ ⇌ Isopnetenyladenosine-5-diphosphate + Diphosphate  (cytosol)
   Genes: ECEC1734_RS06165 or WP_000764731.1

Toluene degradation
1. (3S)-3-Hydroxyacyl-CoA:NAD+ oxidoreductase
   (Hydroxymethylphenyl)succinyl-CoA + NAD+ ⇌ Benzoylsuccinyl-CoA + H+ + NADH  (cytosol)
   Genes: ECEC1734_RS10660 or ECEC1734_RS02240
2. 4-Carboxymethyl-4-methylbut-2-en-1,4-olide methylmutase
   4-Methylmuconolactone ⇌ 3-Methylmuconolactone  (cytosol)
   Genes: WP_001295318.1

Carbon fixation pathways in prokaryotes
1. 3-Hydroxypropionyl-CoA hydro-lyase
   3-hydroxypropanoyl-CoA(4-) ⇌ H2O + acryloyl-CoA(4-)  (cytosol)
   Genes: (ECEC1734_RS10660 or ECEC1734_RS02240) or (WP_001069467.1 or ECEC1734_RS13855)

Glycine, serine and threonine metabolism
1. 2-Aminobut-2-enoate aminohydrolase (spontaneous)
   2-Aminobut-2-enoate + H2O ⇌ 2-Oxobutanoate + Ammonium  (cytosol)
   Genes: ECEC1734_RS13390

Atrazine degradation
1. biuret amidohydrolase
   Biuret + H2O ⇌ Allophanate + Ammonium  (cytosol)
   Genes: ECEC1734_RS05680 or WP_000114984.1
2. Biuret amidohydrolase
   Biuret + H2O + H+ ⇌ CO2 + Ammonium + Urea  (cytosol)
   Genes: ECEC1734_RS05680 or WP_000114984.1

Transport, extracellular
1. Benzamide diffusion extracellular to periplasm
   Benzamide [extracellular space] ⇌ Benzamide [periplasm]

C5-branched dibasic acid metabolism
1. (3S)-citryl-CoA oxaloacetate-lyase (acetyl-CoA-forming)
   (3S)-Citryl-CoA ⇌ Acetyl-CoA + H+ + Oxaloacetate  (cytosol)
   Genes: WP_000478717.1 or ECEC1734_RS18350

Oxidative phosphorylation
1. Cytochrome c peroxidase, EC 1.11.1.5
   2 Ferrocytochrome C + Hydrogen peroxide + 2 H+ → 2 Ferricytochrome c + 2 H2O  (cytosol)
   Genes: WP_000784815.1
2. Inorganic Diphosphatase, EC 3.6.1.1
   H2O + Diphosphate → H+ + 2 phosphate  (cytosol)
   Genes: WP_000055075.1 or ECEC1734_RS00185

Steroid metabolism
1. 3alpha,7alpha,24-trihydroxy-5beta-cholestanoyl-CoA oxidoreductase (NAD)
   25(S)-trihydroxycoprostanoyl-CoA + NAD+ ⇌ 3a,7a-Dihydroxy-5b-24-oxocholestanoyl-CoA + H+ + NADH  (cytosol)
   Genes: ECEC1734_RS02240 or ECEC1734_RS10660
2. 11-Deoxycorticosterone ketol-isomerase
   11-deoxycorticosterone ⇌ 20-Hydroxy-3-oxopregn-4-en-21-al  (cytosol)
   Genes: ECEC1734_RS08110 or WP_001033899.1

Biosynthesis of siderophore group nonribosomal peptides
1. isochorismatase, EC 3.3.2.1
   H2O + Isochorismate → 2,3-Dihydro-2,3-dihydroxybenzoate + Pyruvate  (cytosol)
   Genes: ECEC1734_RS16575 or WP_000891621.1
2. 2,3-dihydro-2,3-dihydroxybenzoate dehydrogenase, EC 1.3.1.28
   2,3-Dihydro-2,3-dihydroxybenzoate + NAD+ ⇌ 2,3-Dihydroxybenzoate + H+ + NADH  (cytosol)
   Genes: ECEC1734_RS16570

Polyketide sugar unit biosynthesis
1. CDP-4-dehydro-3,6-dideoxy-D-glucose:NAD+ 3-oxydoreductase
   CDP-4-dehydro-3-6-dideoxy-D-glucose + H2O + NAD+ ⇌ CDP-4-dehydro-6-deoxy-D-glucose + H+ + NADH  (cytosol)
   Genes: WP_000667043.1 or WP_000643340.1
2. CDP-4-dehydro-3,6-dideoxy-D-glucose:NADP+ 3-oxydoreductase
   CDP-4-dehydro-3-6-dideoxy-D-glucose + H2O + NADP+ ⇌ CDP-4-dehydro-6-deoxy-D-glucose + H+ + NADPH  (cytosol)
   Genes: WP_000667043.1 or WP_000643340.1

Nicotine degradation
1. 2,3-Dimethylmalate pyruvate-lyase
   2,3-Dimethylmalate ⇌ Propionate + Pyruvate  (cytosol)
   Genes: WP_000640002.1

Diterpenoid biosynthesis
1. (Gibberellin-9),2-oxoglutarate:oxygen oxidoreductase (3beta-hydroxylating)
   2-Oxoglutarate + Gibberellin A9 + O2 ⇌ CO2 + Gibberellin A4 + Succinate  (cytosol)
   Genes: WP_000004024.1
2. (Gibberellin-20),2-oxoglutarate:oxygen oxidoreductase (3beta-hydroxylating)
   2-Oxoglutarate + Gibberellin 20 + O2 → CO2 + Gibberellin 1 + Succinate  (cytosol)
   Genes: WP_000004024.1

Heparan sulfate degradation
1. B-galactosidase (Lactulose)
   H2O + Lactulose → D-Fructose + D-Galactose  (cytosol)
   Genes: 1005536.3.4083_12.peg or 1005536.3.519_12.peg

tRNA Charging
1. glutamyl-tRNA reductase, EC 1.2.1.70
   L-Glutamyl-tRNA(Glu) + H+ + NADPH → L-Glutamate 1-semialdehyde + NADP+ + tRNA (Glu)  (cytosol)
   Genes: ECEC1734_RS20975 or WP_001299679.1
2. Glutamyl-tRNA synthetase, EC 6.1.1.17
   ATP + L-glutamate + tRNA (Glu) → AMP + L-Glutamyl-tRNA(Glu) + Diphosphate  (cytosol)
   Genes: ECEC1734_RS09990

Glycosphingolipid metabolism
1. Beta-Galactosidase, EC 3.2.1.23
   gibberellin A1(1-) + H2O → GA2 + D-Galactose  (cytosol)
   Genes: WP_000177947.1 or ECEC1734_RS22830

Arachidonic acid metabolism
1. Glutathione Peroxidase, EC 1.11.1.9
   5(S)-HPETE(1-) + 2 Reduced glutathione → 5(S)-HETE + Oxidized glutathione + H2O  (cytosol)
   Genes: WP_001154193.1 or ECEC1734_RS14565

Bile acid synthesis
1. Propanoyl Coenzyme A C-Acyltransferase cytosolic
   3a,7a-Dihydroxy-5b-24-oxocholestanoyl-CoA + CoA → chenodeoxycholoyl coenzyme a + Propanoyl-CoA  (cytosol)
   Genes: ECEC1734_RS22840 or WP_001303121.1
2. Alcohol Dehydrogenase Bile Acid Biosynthesis
   NAD+ + 5beta-cholestane-3alpha,7alpha,26-triol ⇌ H+ + NADH + 3alpha,7alpha-dihydroxy-5beta-cholestan-26-al  (cytosol)
   Genes: ECEC1734_RS04115 or ECEC1734_RS20835 or ECEC1734_RS15985 or ECEC1734_RS22915 or ECEC1734_RS00020

Histone phosphorylation
1. [Protein]-L-serine epimerase
   Protein serine ⇌ [Protein]-D-serine  (cytosol)
   Genes: ECEC1734_RS01585 or WP_000201819.1
2. ATP:protein-L-histidine N(pi)-phosphotransferase
   ATP + Protein histidine → ADP + H+ + Protein N-pros-phosphohistidine  (cytosol)
   Genes: ECEC1734_RS10875 or ECEC1734_RS06480 or WP_000095707.1

Limonene and pinene degradation
1. cis-2-Methyl-5-isopropylhexa-2,5-dienal dehydrogenase
   cis-2-Methyl-5-isopropylhexa-2,5-dienal + H2O + NAD+ ⇌ cis-2-Methyl-5-isopropylhexa-2,5-dienoic acid + 2 H+ + NADH  (cytosol)
   Genes: WP_000799956.1 or ECEC1734_RS05060
2. trans-2-Methyl-5-isopropylhexa-2,5-dienal dehydrogenase
   H2O + NAD+ + trans-2-Methyl-5-isopropylhexa-2,5-dienal ⇌ 2 H+ + NADH + trans-2-Methyl-5-isopropylhexa-2,5-dienoic acid  (cytosol)
   Genes: WP_000799956.1 or ECEC1734_RS05060

D-Arginine and D-ornithine metabolism
1. Ornithine racemase
   Ornithine ⇌ D-ornithinium(1+)  (cytosol)
   Genes: ECEC1734_RS10660 or ECEC1734_RS02240

Cyanoamino acid metabolism
1. (Z)-phenylacetaldehyde-oxime hydro-lyase
   (Z)-Phenylacetaldehyde oxime ⇌ Benzyl cyanide + H2O  (cytosol)
   Genes: ECEC1734_RS21115 or ECEC1734_RS01060

CoA catabolism
1. (R)-Pantetheine Amidohydrolase, EC 3.5.1.92
   H2O + pantetheine → cysteaminium + (R)-Pantothenate  (cytosol)
   Genes: ECEC1734_RS14405 or WP_000368529.1
2. ATP:Pantothenate 4-Phosphotransferase, EC 2.7.1.33
   N-[(R)-pantothenoyl]-L-cysteinate + ATP ⇌ N-((R)-4-Phosphopantothenoyl)-L-cysteine + ADP + H+  (cytosol)
   Genes: ECEC1734_RS01560

Lipoate metabolism
1. RE1944, EC 2.3.1.65
   ATP + Lipoate ⇌ lipoyl-AMP(1-) + Diphosphate  (cytosol)
   Genes: ECEC1734_RS24765

Isoquinoline alkaloid biosynthesis
1. (R)-reticuline:NADP+ oxidoreductase
   1,2-Dehydroreticulinium + NADPH ⇌ NADP+ + (R)-Reticuline  (cytosol)
   Genes: WP_001143832.1 or ECEC1734_RS04535
2. S-Adenosyl-L-methionine:unsaturated-phospholipid methyltransferase
   S-Adenosyl-L-methionine + Phospholipid olefinic fatty acid ⇌ S-Adenosyl-L-homocysteine + H+ + Phospholipid methylene fatty acid  (cytosol)
   Genes: ECEC1734_RS02295

Carbon fixation in photosynthetic organisms
1. Sedoheptulose 1,7-bisphosphate 1-phosphohydrolase
   H2O + Sedoheptulose 1,7-bisphosphate → phosphate + Sedoheptulose 7-phosphate  (cytosol)
   Genes: ECEC1734_RS12325

Selenoamino acid metabolism
1. Se-Adenosylselenohomocysteine Hydrolase, EC 3.3.1.1
   H2O + Se-Adenosylselenohomocysteine → Adenosine + Selenohomocysteine  (cytosol)
   Genes: WP_000891621.1
2. Selenophosphate Synthase, EC 2.7.9.3
   ATP + H2O + Selenide → AMP + phosphate + Selenophosphate  (cytosol)
   Genes: ECEC1734_RS14320 or (WP_000371930.1 or WP_032173396.1)